652.6 (emmamglass/ProbioticsAndWomensHealth): Reactions with no subsystem
Organism: Aeromonas schubertii
100 reactions and 205 genes.
Gene identifiers with a prefix, such as asr:WL1483_3237, appear to be sequence matches in KEGG and can belong to other species.

1. ATP:N-acetyl-D-glucosamine 1-phosphotransferase (rxn15882_c), EC 2.7.1.162
   N-Acetyl-beta-D-glucosamine + ATP <-> 2-acetamido-2-deoxy-1-O-phosphonato-alpha-D-glucopyranose + ADP + H+  (cytosol)
   Genes: asr:WL1483_3237 or mbas:ALGA_0544 or esj:SJ05684_c34060

2. Pled (rxn26310_c), EC 2.7.7.65
   2 GTP <-> 2 PPi + 2 H+ + cdiGMP  (cytosol)
   Genes: aoz:HUE56_18840 or dti:Desti_0450 or gei:GEI7407_1608 or amyy:YIM_28115 or sesp:BN6_44170 or smiz:4412673_01428 or aab:A4R43_11530 or hbv:ABIV_2657 or mya:MORIYA_1517 or oac:Oscil6304_4539 or amq:AMETH_6931 or mmh:Mmah_1021 or samy:DB32_004695 or swo:Swol_0600 or ali:AZOLI_0976 or aua:M673_11680 or led:BBK82_20165 or mali:EYF70_15845 or coz:A3Q34_16525 or dav:DESACE_05840 or paco:AACT_2886 or rmm:ROSMUCSMR3_00744 or hyt:HXX25_05805 or mym:A176_003197 or niy:FQ775_02050 or hbv:ABIV_0918 or mfla:GO485_07460 or dwd:DSCW_56680 or led:BBK82_16260 or mme:Marme_1643 or deu:DBW_1368 or ccro:CMC5_062170 or eaa:I862_02625 or cale:FDN13_13375 or ppd:Ppro_1380 or hax:BALOs_2501 or rbs:RHODOSMS8_00412 or abs:AZOBR_100206 or mzi:HWN40_06070 or fer:FNB15_15710 or dsd:GD606_09945 or mpli:E1742_00420 or dpr:Despr_2358 or pgo:FSB84_16470 or acp:A2cp1_1566 or gak:X907_1395 or mop:Mesop_3622 or csq:CSCA_1240 or sdf:ACG33_12880 or tjr:TherJR_1765 or abs:AZOBR_p130136 or afw:Anae109_2257 or theu:HPC62_01790 or nsa:Nitsa_1620

3. Phosphodiesterase (Misleading) (rxn26073_c), EC 3.1.4.52
   cdiGMP + H2O <-> 5'-Phosphoguanylyl(3'->5')guanosine + H+  (cytosol)
   Genes: sbz:A464_1722 or salh:HMF8227_02526 or mad:HP15_p187g91 or bsan:CHH28_07175 or cja:CJA_3714 or saly:E8E00_16100 or lbq:CKQ53_14005 or psm:PSM_A1198 or amal:I607_15875 or vas:GT360_09370 or zdf:AN401_00140

4. tRNA-guanine:queuine tRNA-ribosyltransferase (rxn06485_c), EC 2.4.2.29
   Base Q + tRNA guanine <-> tRNA queuine + Guanine  (cytosol)
   Genes: asr:WL1483_425 or psf:PSE_3210

5. N-Acetylmuramoyl-Ala amidohydrolase (rxn02875_c), EC 3.5.1.28
   N-Acetylmuramoyl-Ala + H2O <-> N-Acetyl-D-muramoate + L-Alanine  (cytosol)
   Genes: thet:F1847_00260 or asr:WL1483_2628 or roc:HF520_02550 or fau:Fraau_1892 or amyy:YIM_48235 or azz:DEW08_15910 or srq:SR187_6300 or cth:Cthe_0605 or dtn:DTL3_1149

6. Protein biosynthesis (protein_rxn)
   0.5 L-Alanine + 0.25 L-Arginine + 0.5 L-Asparagine + 0.5 L-Aspartate + 0.05 L-Cysteine + 0.25 L-Glutamine + 0.5 L-Glutamate + 0.5 Glycine + 0.05 L-Histidine + 0.5 L-Isoleucine + 0.5 L-Leucine + 0.5 L-Lysine + 0.25 L-Methionine + 0.5 L-Phenylalanine + 0.25 L-Proline + 0.5 L-Serine + 0.5 L-Threonine + 0.05 L-Tryptophan + 0.25 L-Tyrosine + 0.5 L-Valine + H2O + 20 ATP -> Protein biosynthesis + 20 ADP + 20 Phosphate  (cytosol)

7. Biomass Reaction (biomass_GmNeg)
   0.4 Protein biosynthesis + 0.15 RNA transcription + 0.05 DNA replication + 0.05 Lipid + 0.2 Cofactor Pool + 20 H2O + 20 ATP -> Biomass + 20 ADP + 20 Phosphate  (cytosol)

8. Diphthine:ammonia ligase (ADP-forming) (rxn06425_c), EC 6.3.1.14, 6.3.2.22
   Diphthine + ATP + NH3 <-> Diphthamide + ADP + Phosphate + H+  (cytosol)
   Genes: asr:WL1483_1904 or chrm:FYK34_07245

9. Dihydrolipoamide Dehydrogenase (rxn38078_c), EC 1.8.1.4
   Dihydrolipoamide + NAD <-> Lipoamide + NADH + H+  (cytosol)
   Genes: dru:Desru_3401 or asr:WL1483_2426

10. 3-Methyl-2-Oxobutanoate:Lipoamide Oxidoreductase(Decarboxylating And Acceptor-2-Methylpropanoylating) (rxn30541_c), EC 1.2.4.4
   H+ + 3-Methyl-2-oxobutanoate + Lipoamide -> S-(2-Methylpropionyl)-dihydrolipoamide + CO2  (cytosol)
   Genes: sta:STHERM_c19760 or rtr:RTCIAT899_CH13570 or phm:PSMK_10410

11. 2-oxoisovalerate dehydrogenase, putative / 3-methyl-2-oxobutanoate dehydrogenase, putative / branched-chain alpha-keto acid dehydrogenase E1 alpha subunit, putative (rxn31250_c), EC 1.2.4.4
   2-Oxo-3-methylvalerate + H+ + Lipoamide <-> S-(2-Methylbutanoyl)-dihydrolipoamide + CO2  (cytosol)
   Genes: sta:STHERM_c19760 or rtr:RTCIAT899_CH13570 or phm:PSMK_10410

12. PYRUVATEDECARB-RXN (rxn38276_c), EC 1.2.4.1
   Pyruvate + H+ + Lipoamide -> CO2 + S-Acetyldihydrolipoamide  (cytosol)
   Genes: asr:WL1483_305 or asr:WL1483_242 or asr:WL1483_2434

13. Aconitate Hydratase, Glyoxysome (rxn35518_c), EC 4.2.1.3
   Citrate <-> Isocitrate  (cytosol)
   Genes: asr:WL1483_3119 or hyf:DTO96_101282

14. (FeFe)-hydrogenase (rxn35454_c), EC 1.12.7.2, 1.12.99.-
   2 H+ + 2 Reducedferredoxin <-> H2 + 2 Oxidizedferredoxin  (cytosol)
   Genes: atm:ANT_22050 or emi:Emin_1130

15. O3-Acetyl-L-serine acetate-lyase (adding hydrogen sulfide) (rxn33241_c), EC 2.5.1.47, 2.5.1.49
   H2S2O3 + O-Acetyl-L-serine + trdrd <-> Acetate + H+ + Sulfite + L-Cysteine + trdox  (cytosol)
   Genes: asr:WL1483_2587 or pfla:Pflav_073950 or emv:HQR01_13665 or asr:WL1483_2893

16. Hydrogen Sulfide Nadp Oxidoreductase (rxn31408_c)
   3 H2O + NADP + H2S <-> NADPH + 5 H+ + Sulfite  (cytosol)
   Genes: cace:CACET_c04130 or asr:WL1483_968 or cter:A606_05875 or asr:WL1483_3663 or bcer:BCK_11385 or rpc:RPC_0660 or pand:DRB87_13295 or gom:D7316_01351

17. O-Succinylhomoserine (Thiol)-Lyase (rxn32907_c), EC 2.5.1.48
   L-Cysteine + O-Succinyl-L-homoserine -> Cystathionine + Succinate + H+  (cytosol)
   Genes: asr:WL1483_1955

18. CTP:tRNA cytidylyltransferase (rxn16221_c), EC 2.7.7.72
   tRNA with a 3' cytidine + CTP <-> tRNA with a 3' CC + PPi + H+  (cytosol)
   Genes: bbat:Bdt_1797 or fis:FIS3754_46700 or bco:Bcell_1555 or asr:WL1483_1493 or mpz:Marpi_0195

19. ATP:tRNA adenylyltransferase (rxn16223_c), EC 2.7.7.72
   tRNA with a 3' CC + ATP <-> tRNA with a 3' CCA end + PPi + H+  (cytosol)
   Genes: bbat:Bdt_1797 or fis:FIS3754_46700 or bco:Bcell_1555 or asr:WL1483_1493 or mpz:Marpi_0195

20. Alpha-Amylase, Amy3, Putative / 1,4-Alpha-D-Glucan Glucanohydrolase, Putative (rxn31228_c), EC 3.2.1.1
   Starch <-> Dextrin  (cytosol)
   Genes: asr:WL1483_1809 or asr:WL1483_4001

21. [enzyme]-S-sulfanylcysteine:tRNA-uridine sulfurtransferase(ATP-hydrolysing) (rxn14132_c), EC 2.8.1.4
   tRNA uridine + C15812 + ATP <-> tRNA containing s2U + C15811 + PPi + AMP  (cytosol)
   Genes: fph:Fphi_1863 or rxy:Rxyl_1354 or asr:WL1483_3809

22. rxn03282 (rxn03282_c), EC 1.1.1.1
   5beta-Cholestane-3alpha,7alpha,26-triol + NAD <-> 3alpha,7alpha-Dihydroxy-5beta-cholestan-26-al + NADH + H+  (cytosol)
   Genes: reh:H16_B1699 or asa:ASA_2860

23. 3alpha,7alpha-Dihydroxy-5beta-cholestan-26-al:NAD+ oxidoreductase (rxn33557_c), EC 1.2.1.3
   H2O + NAD + 3alpha,7alpha-Dihydroxy-5beta-cholestan-26-al <-> 3alpha,7alpha-Dihydroxy-5beta-cholestanate + NADH + 2 H+  (cytosol)
   Genes: bxe:Bxe_A0172

24. Histidinol dehydrogenase (rxn28381_c), EC 1.1.1.23
   H2O + 2 NAD + L-Histidinol <-> 2 NADH + 3 H+ + L-Histidine  (cytosol)
   Genes: asr:WL1483_2268

25. NADH:(quinone-acceptor) oxidoreductase (rxn06429_c), EC 1.6.5.2
   Vitamin K + NADH + H+ <-> Reduced Vitamin K + NAD  (cytosol)
   Genes: esj:SJ05684_b55300 or dgi:Desgi_2643 or dat:HRM2_16600 or mmed:Mame_04798 or asr:WL1483_4913

26. Melibiose Galactohydrolase (Glc-A) (rxn34775_c)
   H2O + Melibiose <-> Galactose + ALPHA-D-GLUCOSE  (cytosol)
   Genes: plab:C6361_01335 or asr:WL1483_2116

27. B-Galactosidase (rxn29965_c), EC 3.2.1.108, 3.2.1.23
   D-Glucose + Galactose -> LACT + H2O  (cytosol)
   Genes: avr:B565_3868 or kpnk:BN49_2708 or asr:WL1483_619

28. 2-Methyl-3-oxopropanoate:NAD+ oxidoreductase (CoA-propanoylating) (rxn00671_c), EC 1.2.1.27
   3-Oxo-2-methylpropanoate + NAD + CoA <-> NADH + CO2 + Propionyl-CoA  (cytosol)
   Genes: asr:WL1483_3111 or asr:WL1483_174

29. Cyanoglycoside glucohydrolase (rxn32425_c), EC 3.2.1.21
   Cyanoglycoside + H2O <-> Cyanohydrin + D-Glucose  (cytosol)
   Genes: now:GBF35_11770 or noa:BKM31_32915

30. UDP-glucose:ditrans,octacis-undecaprenyl-phosphate glucose phosphotransferase (rxn16485_c), EC 2.7.8.31
   (2Z,6Z,10Z,14Z,18Z,22Z,26Z,30Z,34E,38E)-3,7,11,15,19,23,27,31,35,39,43-undecamethyltetratetraconta-2,6,10,14,18,22,26,30,34,38,42-undecaen-1-yl phosphate + UDP-glucose <-> alpha-D-Glucopyranosyl-diphospho-ditrans,octacis-undecaprenol + UMP  (cytosol)
   Genes: hpel:HZS54_06045

31. Protein N6 Octanoyl Lysine Sulfur Sulfurtransferase (rxn31528_c)
   2 S + Protein N6-(octanoyl)lysine + S-Adenosyl-L-methionine <-> 5'-Deoxyadenosine + Protein N6-(lipoyl)lysine + L-Methionine + H+  (cytosol)
   Genes: asr:WL1483_3943

32. ATP:adenylylsulfate 3'-phosphotransferase (rxn03372_c), EC 2.7.1.25
   Adenylylselenate + ATP <-> 3'-Phosphoadenylylselenate + ADP + H+  (cytosol)
   Genes: anc:GBB76_10480 or rpe:RPE_1761 or alus:STSP2_00020 or asr:WL1483_4051 or rop:ROP_09870

33. Fructokinase (rxn33497_c), EC 2.7.1.1, 2.7.1.4
   ATP + D-Fructose <-> ADP + H+ + D-fructose-6-phosphate  (cytosol)
   Genes: asr:WL1483_2294

34. dTDPglucose 4-epimerase (rxn32605_c), EC 5.1.3.2
   dTDPglucose <-> dTDP-galactose  (cytosol)
   Genes: asr:WL1483_4055 or asr:WL1483_1057 or ahj:V469_07040 or sva:SVA_2032

35. (S)-2-Acetolactate pyruvate-lyase (carboxylating) (rxn34626_c), EC 2.2.1.6
   2-Hydroxyethyl-ThPP + Pyruvate <-> (2S)-2-hydroxy-2-methyl-3-oxobutanoate + TPP  (cytosol)
   Genes: asr:WL1483_1907 or asr:WL1483_248 or asr:WL1483_3006 or avr:B565_3014 or asr:WL1483_218 or rub:GBA63_11955

36. (S)-2-Aceto-2-hydroxybutanoate pyruvate-lyase (carboxylating) (rxn31792_c), EC 2.2.1.6
   2-Oxobutyrate + 2-Hydroxyethyl-ThPP <-> 2-Aceto-2-hydroxybutanoate + TPP  (cytosol)
   Genes: asr:WL1483_1907 or asr:WL1483_248 or asr:WL1483_3006 or avr:B565_3014 or asr:WL1483_218 or rub:GBA63_11955

37. 2-Acetolactate pyruvate-lyase (carboxylating) (rxn33391_c), EC 2.2.1.6
   Pyruvate + 2-Hydroxyethyl-ThPP <-> TPP + ALCTT  (cytosol)
   Genes: asr:WL1483_1907 or asr:WL1483_248 or avr:B565_3014 or asr:WL1483_218 or rub:GBA63_11955

38. Atp:L-Selenomethione S-Adenosyltransferase (rxn03264_c), EC 2.5.1.6
   Selenomethionine + H2O + ATP <-> Se-Adenosylselenomethionine + Phosphate + PPi + H+  (cytosol)
   Genes: asr:WL1483_2261

39. Purine-Nucleoside:Phosphate Ribosyltransferase (rxn01684_c), EC 2.4.2.1
   Purine + Ribose 1-phosphate -> Nebularine + Phosphate  (cytosol)
   Genes: apv:Apar_0977 or asr:WL1483_2569 or avr:B565_3450

40. 3'(2'),5'-BISPHOSPHATE-NUCLEOTIDASE-RXN (rxn32810_c), EC 3.1.3.7
   Adenosine 3-5-bisphosphate + H2O -> Phosphate + AMP  (cytosol)
   Genes: asr:WL1483_1982 or asr:WL1483_393 or dal:Dalk_2742 or asr:WL1483_3401 or kst:KSMBR1_2007

41. xylitol:oxygen oxidoreductase (rxn04950_c), EC 1.1.3.41
   Xylitol + O2 -> Xylose + H2O2  (cytosol)
   Genes: arx:ARZXY2_3844

42. Os03g0599800 protein (rxn21936_c), EC 5.4.99.30
   UDP-L-arabinofuranose <-> UDP-L-arabinose  (cytosol)
   Genes: bfz:BAU07_07475

43. R05617_c (rxn31476_c)
   14 Farnesylfarnesylgeraniol + 37 1-4-Dihydroxy-2-naphthoate <-> 47 2dmmq7 + 27 CO2 + 14 PPi + 135 H+  (cytosol)
   Genes: asr:WL1483_2117

44. L-Phenylalanine,Tetrahydrobiopterin:Oxygen Oxidoreductase(4-Hydroxylating) (rxn04989_c), EC 1.14.16.1
   O2 + L-Phenylalanine + Tetrahydrobiopterin -> L-Tyrosine + 4a-Hydroxytetrahydrobiopterin  (cytosol)
   Genes: asr:WL1483_3766

45. 4a-hydroxytetrahydrobiopterin hydro-lyase (rxn03236_c), EC 4.2.1.96
   4a-Hydroxytetrahydrobiopterin <-> Dihydrobiopterin + H2O  (cytosol)
   Genes: asr:WL1483_4423

46. menaquinol:O2 oxidoreductase (H+-transporting) (rxn16334_c), EC 1.10.3.12
   O2 + 2 Menaquinol <-> 2 H2O + 2 mql7  (cytosol)
   Genes: anx:ACH33_00660 or pvo:PVOR_12300 or kyr:CVV65_10440 or anm:GFC28_2744

47. Monocarboxylic acid amide amidohydrolase (rxn06522_c), EC 3.5.1.4
   Monocarboxylic acid amide + H2O <-> NH3 + Carboxylic acid  (cytosol)
   Genes: lagg:B0E33_10030 or asr:WL1483_4130

48. UDP-N-acetyl-D-glucosamine:protein-O-beta-N-acetyl-D-glucosaminyl transferase (rxn16520_c), EC 2.4.1.255
   [Protein]-L-serine + UDP-N-acetylglucosamine <-> [Protein]-3-O-(N-acetyl-D-glucosaminyl)-L-serine + UDP  (cytosol)
   Genes: app:CAP2UW1_1847

49. Acylphosphatase (rxn34191_c), EC 3.6.1.7
   H2O + 1,3-Bisphospho-D-glycerate -> Phosphate + H+ + 3-Phosphoglycerate  (cytosol)
   Genes: asr:WL1483_3999

50. 6-Phospho-Beta-D-Glucosyl-(1->4)-D-Glucose 6-Phosphoglucohydrolase (rxn15078_c), EC 3.2.1.86
   cellobiose 6-phoshate + H2O <-> beta-D-Glucose + beta-D-Glucose 6-phosphate  (cytosol)
   Genes: asr:WL1483_3903

51. (5-L-Glutamyl)-Peptide:Se-Methylselenocysteine 5-Glutamyltransferase (rxn06817_c), EC 2.3.2.2
   Se-Methylselenocysteine + (5-L-Glutamyl)-peptide <-> 5-L-Glutamyl-Se-methylselenocysteine + Peptide  (cytosol)
   Genes: asr:WL1483_2629

52. gamma-glutamyltranspeptidase family protein (rxn31675_c), EC 2.3.2.2
   Leukotriene C4 + H2O <-> LTD4 + 2-Aminoglutaric acid  (cytosol)
   Genes: asr:WL1483_2629

53. Gamma Glutamyl Beta Aminopropiononitrile Amidohydrolase (rxn31443_c)
   2-Aminoglutaric acid + H+ + L-3-Cyanoalanine -> gamma-Glutamyl-3-aminopropiononitrile + H2O + CO2  (cytosol)
   Genes: asr:WL1483_2629

54. Plastoquinol:oxidized-plastocyanin oxidoreductase (rxn12059_c), EC 1.10.9.1
   Plastoquinol-9 + 2 Oxidized plastocyanin <-> Plastoquinone A + 2 Reduced plastocyanin + 2 H+  (cytosol)
   Genes: fis:FIS3754_14320

55. Plastoquinol:oxidized-plastocyanin oxidoreductase (rxn11995_c), EC 1.10.9.1
   Plastoquinol-1 + 2 Oxidized plastocyanin <-> Plastoquinone-1 + 2 H+ + 2 Reduced plastocyanin  (cytosol)
   Genes: fis:FIS3754_14320

56. Dolichyl-phosphate-D-mannose:protein O-D-mannosyltransferase (rxn11590_c), EC 2.4.1.109
   Protein serine + Dolichyl phosphate D-mannose <-> O-D-Mannosylprotein + H+ + Dolichyl phosphate  (cytosol)
   Genes: sthr:BXT84_12155

57. Dinucleotide nucleotidohydrolase (rxn05763_c), EC 3.6.1.9
   Dinucleotide + H2O <-> 2 Mononucleotide + 2 H+  (cytosol)
   Genes: nah:F5544_28270

58. 4-(phosphonooxy)threonine:NAD oxidoreductase (rxn11663_c), EC 1.1.1.262
   NAD + 4-(Phosphonooxy)-threonine -> NADH + CO2 + 3-Amino-2-oxopropyl phosphate  (cytosol)
   Genes: asr:WL1483_4002 or rhj:HZY79_12550

59. precorrin-6Y C5,15-methyltransferase (decarboxylating) (rxn04051_c), EC 2.1.1.132
   Cobalt-precorrin 6B + 2 S-Adenosyl-L-methionine <-> Cobalt-precorrin 8 + CO2 + 2 S-Adenosyl-homocysteine + H+  (cytosol)
   Genes: nic:DSQ20_00355

60. S-adenosyl-L-methionine:tRNA 5-methylaminomethyl-2-thiouridinemethyltransferase (rxn14216_c), EC 2.1.1.61
   tRNA containing 5-aminomethyl-2-thiouridine + S-Adenosyl-L-methionine <-> tRNA containing 5-methylaminomethyl-2-thiouridylate + S-Adenosyl-homocysteine + H+  (cytosol)
   Genes: asr:WL1483_3319

61. tRNA containing 5-carboxymethylaminomethyl-2-thiouridine:oxygenoxidoreductase (rxn13976_c), EC 1.5.3.-
   tRNA containing cnm5s2U + H2O + O2 <-> tRNA containing 5-aminomethyl-2-thiouridine + H2O2 + Glyoxalate  (cytosol)
   Genes: asr:WL1483_3319

62. rxn02425 (rxn02425_c)
   L-methylmalonyl-CoA + H2O -> Methylmalonate + CoA + H+  (cytosol)
   Genes: ttp:E6P07_10115

63. glutathione-disulfide reductase (rxn34789_c), EC 1.8.1.7
   NADH + H+ + Oxidized glutathione <-> NAD + 2 GSH  (cytosol)
   Genes: asr:WL1483_2260

64. Acetaldehyde oxime hydro-lyase (rxn02030_c), EC 4.99.1.5
   Aldoxime <-> H2O + R-CN  (cytosol)
   Genes: noh:G5V57_16060

65. Methanol Hydrogen Peroxide Oxidoreductase (rxn31397_c), EC 1.11.1.21, 1.11.1.6, 1.11.1.7
   Methanol + H2O2 -> 2 H2O + Formaldehyde  (cytosol)
   Genes: asr:WL1483_4213

66. Se-Adenosylselenohomocysteine hydrolase (rxn03378_c), EC 3.3.1.1
   Se-Adenosylselenohomocysteine + H2O <-> Selenohomocysteine + Adenosine  (cytosol)
   Genes: asr:WL1483_4186

67. Nicotinate Nucleotide Pyrophosphate Phosphoribosyltransferase Carboxylating (rxn31437_c)
   H+ + 5 PRPP + 3 Quinolinate -> 6 PPi + 13 CO + 3 Nicotinate ribonucleotide  (cytosol)
   Genes: asr:WL1483_3425

68. 2-Propyn-1-al:NAD+ oxidoreductase (rxn32956_c), EC 1.2.1.3
   2-Propyn-1-al + H2O + NAD <-> Propynoate + NADH + 2 H+  (cytosol)
   Genes: bxe:Bxe_A0172

69. Sodium Pump (rxn18910_c), EC 3.6.3.9, 7.2.2.l
   2 K+ [extracellular] + 3 Na+ [extracellular] + H2O [extracellular] + ATP [cytosol] <-> 2 K+ [cytosol] + 3 Na+ [cytosol] + ADP [cytosol] + Phosphate [cytosol] + H+ [cytosol]

70. CDP-Diacylglycerol pyrophostatase (n-C14:0) (rxn08200_c), EC 3.6.1.26
   CDP-1,2-ditetradecanoylglycerol + H2O <-> CMP + H+ + 1,2-ditetradecanoyl-sn-glycerol 3-phosphate  (cytosol)

71. myristoyl-1-acylglycerol-3-phosphate O-acyltransferase (rxn10212_c), EC 2.3.1.51
   1-tetradecanoyl-sn-glycerol 3-phosphate + H+ + Myristoyl-CoA <-> 1,2-ditetradecanoyl-sn-glycerol 3-phosphate + CoA  (cytosol)

72. diacylglycerol kinase (n-C14:0) (rxn08295_c), EC 2.7.1.107
   ATP + 1,2-Diacyl-sn-glycerol ditetradecanoyl <-> ADP + 1,2-ditetradecanoyl-sn-glycerol 3-phosphate  (cytosol)

73. RNA transcription (rna_rxn)
   0.5 CTP + 0.5 UTP + 2 ATP + 0.5 GTP + H2O -> RNA transcription + 2 ADP + 2 Phosphate + PPi  (cytosol)

74. CDP-Diacylglycerol pyrophostatase (n-C16:0) (rxn08202_c), EC 3.6.1.26
   CDP-1,2-dihexadecanoylglycerol + H2O <-> CMP + H+ + 1,2-dihexadecanoyl-sn-glycerol 3-phosphate  (cytosol)

75. Phospholipase A1 (phosphatidate, n-C16:0) (periplasm) (rxn09126_c), EC 3.1.1.32
   1,2-dihexadecanoyl-sn-glycerol 3-phosphate + H2O <-> 2-hexadecanoyl-sn-glycerol 3-phosphate + H+ + Palmitate  (cytosol)

76. Lysophospholipase L2 (2-acylglycerophosphotidate, n-C16:0) (rxn08820_c), EC 3.1.1.5
   H2O + 2-hexadecanoyl-sn-glycerol 3-phosphate <-> 2 H+ + Glycerol-3-phosphate + Palmitate  (cytosol)

77. myristoyl-glycerol-3-phosphate O-acyltransferase (rxn10203_c), EC 2.3.1.15
   Glycerol-3-phosphate + Myristoyl-CoA <-> CoA + 1-tetradecanoyl-sn-glycerol 3-phosphate  (cytosol)

78. Phosphatidylglycerol synthase (n-C14:0) (rxn09109_c), EC 2.7.8.5
   Glycerol-3-phosphate + CDP-1,2-ditetradecanoylglycerol <-> CMP + Phosphatidylglycerophosphate ditetradecanoyl  (cytosol)

79. Lipid composition (lipid_rxn)
   0.005 Phosphatidylglycerophosphate ditetradecanoyl + 0.005 Phosphatidylglycerophosphate dihexadecanoyl + 0.005 Phosphatidylglycerol dioctadecanoyl + 0.005 Diglucosyl-1,2 dipalmitoylglycerol + 0.005 Diglucosyl-1,2 dimyristoylglycerol + 0.005 Monoglucosyl-1,2 dipalmitoylglycerol + 0.005 Monoglucosyl-1,2 dimyristoylglycerol -> Lipid  (cytosol)

80. Phosphatidylglycerol synthase (n-C16:0) (rxn09111_c), EC 2.7.8.5
   Glycerol-3-phosphate + CDP-1,2-dihexadecanoylglycerol <-> CMP + Phosphatidylglycerophosphate dihexadecanoyl  (cytosol)

81. Lysophospholipase L2 (2-acylglycerophosphotidate, n-C18:0) (rxn08822_c), EC 3.1.1.5
   H2O + 2-octadecanoyl-sn-glycerol 3-phosphate <-> 2 H+ + Glycerol-3-phosphate + ocdca  (cytosol)

82. Phospholipase A1 (phosphatidate, n-C18:0) (periplasm) (rxn09128_c), EC 3.1.1.32
   1,2-dioctadecanoyl-sn-glycerol 3-phosphate + H2O <-> ocdca + 2-octadecanoyl-sn-glycerol 3-phosphate + H+  (cytosol)

83. diacylglycerol kinase (n-C16:0) (rxn34879_c), EC 2.7.1.107
   ATP + 1,2-Diacyl-sn-glycerol dihexadecanoyl <-> ADP + 1,2-dihexadecanoyl-sn-glycerol 3-phosphate  (cytosol)

84. FA_Synth (rxn30666_c)
   H2O + 7 ATP + 14 NADPH + 8 Acetyl-CoA + 6 H+ -> 14 NADP + 7 ADP + 7 Phosphate + 8 CoA + Palmitate  (cytosol)

85. palmitoyl-UDP-glucosyltransferase (monoglucosyl) (rxn10280_c)
   1,2-Diacyl-sn-glycerol dihexadecanoyl + UDP-glucose <-> Monoglucosyl-1,2 dipalmitoylglycerol + UDP  (cytosol)

86. palmitoyl-UDP-glucosyltransferase (diglucosyl) (rxn10271_c)
   UDP-glucose + Monoglucosyl-1,2 dipalmitoylglycerol <-> UDP + Diglucosyl-1,2 dipalmitoylglycerol  (cytosol)

87. myristoyl-UDP-glucosyltransferase (monoglucosyl) (rxn10281_c)
   1,2-Diacyl-sn-glycerol ditetradecanoyl + UDP-glucose <-> UDP + Monoglucosyl-1,2 dimyristoylglycerol  (cytosol)

88. myristoyl-UDP-glucosyltransferase (diglucosyl) (rxn10272_c)
   Monoglucosyl-1,2 dimyristoylglycerol + UDP-glucose <-> Diglucosyl-1,2 dimyristoylglycerol + UDP  (cytosol)

89. DNA replication (dna_rxn)
   dATP + 0.5 dCTP + TTP + 0.5 dGTP + 4 ATP + H2O -> DNA replication + 4 ADP + 4 Phosphate + PPi  (cytosol)

90. Hydrogen selenide:NADP+ oxidoreductase (rxn06418_c), EC 1.8.1.2
   3 H2O + 3 NADPH + Selenide <-> 3 NADP + 10 H+ + Selenite  (cytosol)

91. Reduced-Riboflavin:Nad+ Oxidoreductase (rxn08521_c), EC 1.5.1.30, 1.5.1.41
   NADH + 2 H+ + Riboflavin <-> Reduced riboflavin + NAD  (cytosol)
   Genes: asr:WL1483_3929 or asr:WL1483_783

92. reduced-riboflavin:NADP+ oxidoreductase (rxn03976_c), EC 1.5.1.30, 1.5.1.41
   Reduced riboflavin + NADP <-> NADPH + 2 H+ + Riboflavin  (cytosol)
   Genes: asr:WL1483_3929 or asr:WL1483_783

93. Cofactor Pool (cofactor_rxn)
   0.005 BIOT + 0.005 PAN + 0.005 Pyridoxol + 0.005 Folate + 0.005 Nicotinamide + 0.005 ABEE + 0.005 Riboflavin + 0.005 Thiamin + 0.005 Co2+ + 0.005 Mn2+ + 0.005 Mg + 0.005 Na+ + 0.005 Ca2+ + 0.005 Fe2+ + 0.005 K+ + 0.005 Cl- + 0.005 Acetyl-CoA + 0.0005 CoA + 0.0005 FAD + 0.005 NAD + 0.005 NADH + 0.005 NADP + 0.005 NADPH + 0.005 ATP + 0.005 ADP + 0.5 Phosphate + 0.005 PPi + 0.005 GTP + 0.005 GDP -> Cofactor Pool  (cytosol)

94. Nitrite:(acceptor) oxidoreductase (rxn14173_c), EC 1.7.99.4
   2 Cytochrome c3+ + H2O + Nitrite <-> 2 Cytochrome c2+ + Nitrate + 3 H+  (cytosol)
   Genes: aha:AHA_3414 or asr:WL1483_3411 or csz:CSSP291_07365

95. Cytochrome C Oxidase (rxn33884_c), EC 1.7.2.1, 1.9.3.1
   O2 + 4 H+ + 4 Cytochrome c2+ <-> 2 H2O + 4 Cytochrome c3+  (cytosol)
   Genes: hyr:BSY239_3393 or asr:WL1483_559 or asr:WL1483_1095 or hhy:Halhy_4875 or naz:Aazo_5317 or asr:WL1483_574 or rhj:HZY79_01585 or spoi:IMCC21906_00544

96. Acetyl-Coa Carboxylase (Biotin-Dependent) (rxn34705_c), EC 6.4.1.2
   Carboxybiotin-carboxyl-carrier protein + Acetyl-CoA <-> Malonyl-CoA + Holo-[carboxylase]  (cytosol)
   Genes: asr:WL1483_3628 or asr:WL1483_3683

97. B-Ketoacyl Synthetase (Octadecanoate) (rxn10029_c)
   16 NADPH + Acetyl-CoA + 23 H+ + 8 Malonyl-CoA -> 7 H2O + 16 NADP + 9 CoA + 8 CO2 + ocdca  (cytosol)

98. biotin carboxylase (rxn34708_c), EC 6.3.4.14
   ATP + H2CO3 + Holo-[carboxylase] <-> ADP + Phosphate + H+ + Carboxybiotin-carboxyl-carrier protein  (cytosol)
   Genes: asr:WL1483_1670

99. cardiolipin synthase (periplasmic, n-C18:0) (rxn08231_c)
   2 Phosphatidylglycerol dioctadecanoyl <-> cardiolipin tetraoctadecanoyl + Glycerol  (cytosol)

100. cardiolipin hydrolase (periplasm, n-C18:0) (rxn08224_c)
   cardiolipin tetraoctadecanoyl + H2O <-> 1,2-dioctadecanoyl-sn-glycerol 3-phosphate + Phosphatidylglycerol dioctadecanoyl  (cytosol)

Genes: sbz:A464_1722, salh:HMF8227_02526, mad:HP15_p187g91, bsan:CHH28_07175, cja:CJA_3714, saly:E8E00_16100, lbq:CKQ53_14005, psm:PSM_A1198, amal:I607_15875, vas:GT360_09370, zdf:AN401_00140, asr:WL1483_3237, mbas:ALGA_0544, esj:SJ05684_c34060, aoz:HUE56_18840, dti:Desti_0450, gei:GEI7407_1608, amyy:YIM_28115, sesp:BN6_44170, smiz:4412673_01428, aab:A4R43_11530, hbv:ABIV_2657, mya:MORIYA_1517, oac:Oscil6304_4539, amq:AMETH_6931, mmh:Mmah_1021, samy:DB32_004695, swo:Swol_0600, ali:AZOLI_0976, aua:M673_11680, led:BBK82_20165, mali:EYF70_15845, coz:A3Q34_16525, dav:DESACE_05840, paco:AACT_2886, rmm:ROSMUCSMR3_00744, hyt:HXX25_05805, mym:A176_003197, niy:FQ775_02050, hbv:ABIV_0918, mfla:GO485_07460, dwd:DSCW_56680, led:BBK82_16260, mme:Marme_1643, deu:DBW_1368, ccro:CMC5_062170, eaa:I862_02625, cale:FDN13_13375, ppd:Ppro_1380, hax:BALOs_2501, rbs:RHODOSMS8_00412, abs:AZOBR_100206, mzi:HWN40_06070, fer:FNB15_15710, dsd:GD606_09945, mpli:E1742_00420, dpr:Despr_2358, pgo:FSB84_16470, acp:A2cp1_1566, gak:X907_1395, mop:Mesop_3622, csq:CSCA_1240, sdf:ACG33_12880, tjr:TherJR_1765, abs:AZOBR_p130136, afw:Anae109_2257, theu:HPC62_01790, nsa:Nitsa_1620, asr:WL1483_425, psf:PSE_3210, asr:WL1483_3929, asr:WL1483_783, aha:AHA_3414, asr:WL1483_3411, csz:CSSP291_07365, thet:F1847_00260, asr:WL1483_2628, roc:HF520_02550, fau:Fraau_1892, amyy:YIM_48235, azz:DEW08_15910, srq:SR187_6300, cth:Cthe_0605, dtn:DTL3_1149, asr:WL1483_1904, chrm:FYK34_07245, dru:Desru_3401, asr:WL1483_2426, asr:WL1483_3119, hyf:DTO96_101282, atm:ANT_22050, emi:Emin_1130, hyr:BSY239_3393, asr:WL1483_559, asr:WL1483_1095, hhy:Halhy_4875, naz:Aazo_5317, asr:WL1483_574, rhj:HZY79_01585, spoi:IMCC21906_00544, asr:WL1483_2587, pfla:Pflav_073950, emv:HQR01_13665, asr:WL1483_2893, bbat:Bdt_1797, fis:FIS3754_46700, bco:Bcell_1555, asr:WL1483_1493, mpz:Marpi_0195, avr:B565_3868, kpnk:BN49_2708, asr:WL1483_619, asr:WL1483_1809, asr:WL1483_4001, fph:Fphi_1863, rxy:Rxyl_1354, asr:WL1483_3809, reh:H16_B1699, asa:ASA_2860, asr:WL1483_2268, asr:WL1483_4423, cace:CACET_c04130, asr:WL1483_968, cter:A606_05875, asr:WL1483_3663, bcer:BCK_11385, rpc:RPC_0660, pand:DRB87_13295, gom:D7316_01351, esj:SJ05684_b55300, dgi:Desgi_2643, dat:HRM2_16600, mmed:Mame_04798, asr:WL1483_4913, plab:C6361_01335, asr:WL1483_2116, asr:WL1483_3111, asr:WL1483_174, now:GBF35_11770, noa:BKM31_32915, hpel:HZS54_06045, asr:WL1483_3943, sta:STHERM_c19760, rtr:RTCIAT899_CH13570, phm:PSMK_10410, anc:GBB76_10480, rpe:RPE_1761, alus:STSP2_00020, asr:WL1483_4051, rop:ROP_09870, asr:WL1483_2294, asr:WL1483_4055, asr:WL1483_1057, ahj:V469_07040, sva:SVA_2032, asr:WL1483_1907, asr:WL1483_248, asr:WL1483_3006, avr:B565_3014, asr:WL1483_218, rub:GBA63_11955, asr:WL1483_2261, apv:Apar_0977, asr:WL1483_2569, avr:B565_3450, asr:WL1483_1982, asr:WL1483_393, dal:Dalk_2742, asr:WL1483_3401, kst:KSMBR1_2007, arx:ARZXY2_3844, bfz:BAU07_07475, asr:WL1483_2117, asr:WL1483_3766, asr:WL1483_3628, asr:WL1483_3683, anx:ACH33_00660, pvo:PVOR_12300, kyr:CVV65_10440, anm:GFC28_2744, lagg:B0E33_10030, asr:WL1483_4130, app:CAP2UW1_1847, asr:WL1483_3999, asr:WL1483_3903, asr:WL1483_2629, asr:WL1483_1955, fis:FIS3754_14320, sthr:BXT84_12155, asr:WL1483_305, asr:WL1483_242, asr:WL1483_2434, nah:F5544_28270, asr:WL1483_1670, asr:WL1483_4002, rhj:HZY79_12550, nic:DSQ20_00355, asr:WL1483_3319, ttp:E6P07_10115, asr:WL1483_2260, noh:G5V57_16060, asr:WL1483_4213, asr:WL1483_4186, asr:WL1483_3425, bxe:Bxe_A0172